One subsystem of AGORA2 Salmonella enterica subsp enterica serovar Enteritidis str 576709, a genome-scale metabolic model of Salmonella enterica subsp enterica serovar Enteritidis str 576709, version 2.01: 13 reactions and 14 genes.

- N6-(1,2-Dicarboxyethyl)-AMP ⇌ AMP + Fumarate in the cytosol. adenylsuccinate lyase (EC 4.3.2.2), encoded by (WP_000423759.1 or SEEE6709_RS35360) or (SEEE6709_RS35360 or WP_000423759.1).
- (S)-2-[5-Amino-1-(5-phospho-D-ribosyl)imidazole-4-carboxamido]succinate ⇌ 5-Amino-1-(5-Phospho-D-ribosyl)imidazole-4-carboxamide + Fumarate in the cytosol. adenylosuccinate lyase (EC 4.3.2.2), encoded by (SEEE6709_RS35360 or WP_000423759.1) or (WP_000423759.1 or SEEE6709_RS35360).
- 10-Formyltetrahydrofolate + 5-Amino-1-(5-Phospho-D-ribosyl)imidazole-4-carboxamide ⇌ 5-Formamido-1-(5-phospho-D-ribosyl)imidazole-4-carboxamide + 5,6,7,8-Tetrahydrofolate in the cytosol. Phosphoribosylaminoimidazolecarboxamide Formyltransferase (EC 2.1.2.3), encoded by 887063.3.103_12.peg.
- H2O + IMP ⇌ 5-Formamido-1-(5-phospho-D-ribosyl)imidazole-4-carboxamide in the cytosol. IMP Cyclohydrolase (EC 2.1.2.3, 3.5.4.10), encoded by 887063.3.103_12.peg.
- L-glutamine + H2O + 5-Phospho-alpha-D-ribose 1-diphosphate → L-glutamate + Diphosphate + 5-Phospho-beta-D-ribosylamine in the cytosol. Glutamine Phosphoribosyldiphosphate Amidotransferase (EC 2.4.2.14), encoded by 887063.3.2020.peg.
- ATP + Glycine + 5-Phospho-beta-D-ribosylamine → ADP + N1-(5-Phospho-D-ribosyl)glycinamide + H+ + phosphate in the cytosol. phosphoribosylglycinamide synthetase (EC 6.3.4.13), encoded by 887063.3.102.peg.
- 10-Formyltetrahydrofolate + N1-(5-Phospho-D-ribosyl)glycinamide → N2-Formyl-N1-(5-phospho-D-ribosyl)glycinamide + H+ + 5,6,7,8-Tetrahydrofolate in the cytosol. phosphoribosylglycinamide formyltransferase, irreversible (EC 2.1.2.2), encoded by 887063.3.125_3.peg or 887063.3.3627_4.peg.
- ATP + N2-Formyl-N1-(5-phospho-D-ribosyl)glycinamide + L-glutamine + H2O → ADP + 2-(Formamido)-N1-(5-phospho-D-ribosyl)acetamidine + L-glutamate + H+ + phosphate in the cytosol. Phosphoribosylformylglycinamidine Synthase (EC 6.3.5.3), encoded by 887063.3.731_5_6.peg or 887063.3.731_5_6.peg.
- ATP + 2-(Formamido)-N1-(5-phospho-D-ribosyl)acetamidine → ADP + 5-amino-1-(5-phospho-D-ribosyl)imidazole + 2 H+ + phosphate in the cytosol. phosphoribosylaminoimidazole synthase (EC 6.3.3.1), encoded by 887063.3.126_8.peg.
- 5-amino-1-(5-phospho-D-ribosyl)imidazole + ATP + Bicarbonate → 5-amino-1-(5-phospho-D-ribosyl)imidazole-4-carboxylate + ADP + H+ + phosphate in the cytosol. Phosphoribosylaminoimidazole carboxylase (EC 4.1.1.21), encoded by 887063.3.1480_15.peg.
- 5-amino-1-(5-phospho-D-ribosyl)imidazole-4-carboxylate + L-aspartate + ATP → (S)-2-[5-Amino-1-(5-phospho-D-ribosyl)imidazole-4-carboxamido]succinate + ADP + H+ + phosphate in the cytosol. phosphoribosylaminoimidazolesuccinocarboxamide synthase (EC 6.3.2.6), encoded by 887063.3.141_10.peg.
- ATP + Formate + N1-(5-Phospho-D-ribosyl)glycinamide → ADP + N2-Formyl-N1-(5-phospho-D-ribosyl)glycinamide + H+ + phosphate in the cytosol. GAR transformylase-T (EC 2.1.2.-), encoded by SEEE6709_RS41215 or WP_000173418.1.
- ATP + Inosine → ADP + H+ + IMP in the cytosol. Insosine Kinase (EC 2.7.1.73), encoded by SEEE6709_RS31345.

Subsystem: Purine synthesis